Biotin metabolism in Acinetobacter baumannii AB900
Subsystem of AGORA2 Acinetobacter baumannii AB900, a genome-scale metabolic model of Acinetobacter baumannii AB900, version 2.01. It holds 15 reactions and 7 genes.

1. 8-amino-7-oxononanoate synthase (AOXSr), EC 2.3.1.47
   L-alanine + proton + Pimeloyl-CoA ⇌ 8-Amino-7-oxononanoate + Carbon dioxide + Coenzyme A  (cytosol)

2. adenosylmethionine-8-amino-7-oxononanoate transaminase (AMAOTr), EC 2.6.1.62
   8-Amino-7-oxononanoate + S-Adenosyl-L-methionine ⇌ S-Adenosyl-4-methylthio-2-oxobutanoate + 7,8-Diaminononanoate  (cytosol)
   Genes: 557601.3.566.peg

3. dethiobiotin synthase (DBTS), EC 6.3.3.3
   ATP + Carbon dioxide + 7,8-Diaminononanoate → ADP + Dethiobiotin + 3 proton + hydrogenphosphate  (cytosol)
   Genes: 557601.3.563.peg

4. Biotin synthase (BTS4), EC 2.8.1.6
   S-Adenosyl-L-methionine + Dethiobiotin + Sulfur → Biotin + 5-Deoxyadenosine + proton + L-methionine  (cytosol)
   Genes: 557601.3.1552.peg

5. biotin-carboxyl-carrier-protein:carbon-dioxide ligase (ADP-forming) (BTNCLi)
   Holocarboxylase (biotin covalent bound to Lys residue of apoC) + ATP + Bicarbonate → ADP + Carboxybiotin-carboxyl-carrier protein + proton + hydrogenphosphate  (cytosol)
   Genes: ABBFB_RS04610 and ABBFB_RS04605 and unknown genes

6. Malonyl-CoA methyltransferase BioC (MALCOAMT), EC 2.1.1.197
   S-Adenosyl-L-methionine + Malonyl-CoA → S-Adenosyl-L-homocysteine + Malonyl-CoA methyl ester  (cytosol)

7. Malonyl-CoA condensation catalyzed by FabH (MALCOACD)
   proton + Malonyl-[acyl-carrier protein] + Malonyl-CoA methyl ester → 3-ketoglutaryl-ACP methyl ester + Carbon dioxide + Coenzyme A  (cytosol)

8. 3-ketoacyl-ACP-reductase (FabG) (3OAACPR1)
   3-ketoglutaryl-ACP methyl ester + proton + Nicotinamide adenine dinucleotide phosphate - reduced → 3-hydroxyglutaryl-ACP methyl ester + Nicotinamide adenine dinucleotide phosphate  (cytosol)

9. 3-hydroxyacyl-ACP-dehydratase (FabZ) (3HACPR1)
   3-hydroxyglutaryl-ACP methyl ester → Enoylglutaryl-ACP methyl ester + Water  (cytosol)

10. Enoyl-ACP-reductase (FabI) (EACPR1)
   Enoylglutaryl-ACP methyl ester + proton + Nicotinamide adenine dinucleotide phosphate - reduced → Glutaryl-ACP methyl ester + Nicotinamide adenine dinucleotide phosphate  (cytosol)

11. Glutaryl-ACP condensation catalyzed by FabB or FabF (GACPCD)
   Glutaryl-ACP methyl ester + proton + Malonyl-[acyl-carrier protein] → 3-ketopimeloyl-ACP methyl ester + acyl carrier protein + Carbon dioxide  (cytosol)

12. 3-ketoacyl-ACP-reductase (FabG) (3OAACPR2)
   3-ketopimeloyl-ACP methyl ester + proton + Nicotinamide adenine dinucleotide phosphate - reduced → 3-hydroxypimeloyl-ACP methyl ester + Nicotinamide adenine dinucleotide phosphate  (cytosol)

13. 3-hydroxyacyl-ACP-dehydratase (FabZ) (3HACPR2)
   3-hydroxypimeloyl-ACP methyl ester → Enoylpimeloyl-ACP methyl ester + Water  (cytosol)

14. Enoyl-ACP-reductase (FabI) (EACPR2)
   Enoylpimeloyl-ACP methyl ester + proton + Nicotinamide adenine dinucleotide phosphate - reduced → Nicotinamide adenine dinucleotide phosphate + Pimeloyl-ACP methyl ester  (cytosol)

15. Cleavage of ester from pimeloyl-ACP methyl ester (BioH) (PMACPME), EC 3.1.1.85
   Water + Pimeloyl-ACP methyl ester → proton + methanol + Pimeloyl-ACP  (cytosol)
   Genes: 557601.3.2338_5.peg or 557601.3.567_4.peg